One subsystem of iCTH665 (maranasgroup/iCTH669), a genome-scale metabolic model of an organism or community that the file does not name: 11 reactions and 14 genes.
The model file names no subsystems; reactions are grouped by the subsystem or pathway that their identifiers have in BiGG, VMH, KEGG or MetaCyc, so a group may be only a fragment of its pathway.

reaction | equation | compartment | EC | gene rule | PMID
Adenylyl-sulfate kinase | APS_c + ATP_c -> ADP_c + H plus c + 3 phosphoadenylylsulfate c | cytosol | 2.7.1.25 | GenBank_sulfate_adenylyltransferase,_large_subunit_Clo1313_0120 | -
3-Mercaptolactate:NAD+ oxidoreductase irreversible | H plus c + Mercaptopyruvate_c + NADH_c -> 3 Mercaptolactate c + NAD_c | cytosol | 1.1.1.27 | GenBank_L__lactate_dehydrogenase_Clo1313_1878 or GenBank_L__lactate_dehydrogenase_Clo1313_1160 | -
Phosphoadenylyl-sulfate reductase (thioredoxin) | 3 phosphoadenylylsulfate c + Reduced thioredoxin -> H plus c + Adenosine 3 5 bisphosphate c + Sulfite_c + Oxidized thioredoxin | cytosol | 1.8.4.8 | GenBank_adenylylsulfate_reductase,_thioredoxin_dependent_Clo1313_0118 or GenBank_phosphoadenosine_phosphosulfate_reductase_Clo1313_0119 | -
3',5'-bisphosphate nucleotidase | H2O_c + Adenosine 3 5 bisphosphate c -> AMP_c + Phosphate_c | cytosol | 2.7.1.25 | GenBank_sulfate_adenylyltransferase,_large_subunit_Clo1313_0120 | -
Serine O-acetyltransferase | Acetyl CoA c + L Serine c -> O Acetyl L serine c + CoA_c | cytosol | 2.3.1.30 | GenBank_serine_O__acetyltransferase_Clo1313_2724 | -
Cysteine synthase | O Acetyl L serine c + H2S_c -> Acetate_c + L Cysteine c | cytosol | 2.5.1.47, 2.5.1.65 | GenBank_cysteine_synthase_A_Clo1313_2532 or GenBank_Pyridoxal__5'__phosphate__dependent_protein_beta_subunit_Clo1313_2326 | -
Alanyl aminopeptidase (cys-gly) | Cys Gly c + H2O_c <-> L Cysteine c + Glycine_c | cytosol | 3.4.11.1, 3.4.11.2, 3.4.11.23, 3.4.13.3 | GenBank_aminoacyl__histidine_dipeptidase_Clo1313_0700 | -
O-acetyl-L-serine sulfhydrylase | O Acetyl L serine c + H2S2O3_c -> Acetate_c + H plus c + S sulfocysteine c | cytosol | 2.5.1.47, 2.5.1.48 | GenBank_cysteine_synthase_A_Clo1313_2532 or GenBank_Pyridoxal__5'__phosphate__dependent_protein_beta_subunit_Clo1313_2326 or GenBank_Cys/Met_metabolism_pyridoxal__phosphate__dependent_protein_Clo1313_0388 | -
Cysteine synthase Thiosulfate | O Acetyl L serine c + Reduced thioredoxin + H2S2O3_c -> Acetate_c + L Cysteine c + H plus c + Sulfite_c + Oxidized thioredoxin | cytosol | 2.5.1.47, 2.5.1.49 | GenBank_cysteine_synthase_A_Clo1313_2532 or GenBank_Pyridoxal__5'__phosphate__dependent_protein_beta_subunit_Clo1313_2326 or GenBank_O__acetylhomoserine/O__acetylserine_sulfhydrylase_Clo1313_2534 or GenBank_Cysteine_synthase_Clo1313_2335 | -
Cysteine transaminase | L Glutamate c + Mercaptopyruvate_c -> 2 Oxoglutarate c + L Cysteine c | cytosol | 2.6.1.1 | GenBank_aminotransferase_class_I_and_II_Clo1313_1467 or GenBank_aminotransferase_class_I_and_II_Clo1313_1657 | -
Aspartate aminotransferase, cysteate forming | L Cysteate c + 2 Oxoglutarate c <-> 3 Sulfopyruvate c + L Glutamate c | cytosol | 2.6.1.1 | GenBank_aminotransferase_class_I_and_II_Clo1313_1467 or GenBank_aminotransferase_class_I_and_II_Clo1313_1657 | -

Genes: GenBank_sulfate_adenylyltransferase,_large_subunit_Clo1313_0120, GenBank_serine_O__acetyltransferase_Clo1313_2724, GenBank_aminotransferase_class_I_and_II_Clo1313_1467, GenBank_aminotransferase_class_I_and_II_Clo1313_1657, GenBank_cysteine_synthase_A_Clo1313_2532, GenBank_Pyridoxal__5'__phosphate__dependent_protein_beta_subunit_Clo1313_2326, GenBank_aminoacyl__histidine_dipeptidase_Clo1313_0700, GenBank_adenylylsulfate_reductase,_thioredoxin_dependent_Clo1313_0118, GenBank_phosphoadenosine_phosphosulfate_reductase_Clo1313_0119, GenBank_L__lactate_dehydrogenase_Clo1313_1878, GenBank_L__lactate_dehydrogenase_Clo1313_1160, GenBank_Cys/Met_metabolism_pyridoxal__phosphate__dependent_protein_Clo1313_0388, GenBank_O__acetylhomoserine/O__acetylserine_sulfhydrylase_Clo1313_2534, GenBank_Cysteine_synthase_Clo1313_2335

Subsystem: Cysteine Metabolism